. (ModelSEED/MicrobiomeNotebooks): Histidine metabolism
Organism: Clostridium sp. ATCC 29733
11 reactions and 1 gene.
The model file names no subsystems; reactions are grouped by the subsystem or pathway that their identifiers have in BiGG, VMH, KEGG or MetaCyc, so a group may be only a fragment of its pathway.

- H2O + NAD + Imidazole acetaldehyde -> NADH + 2 H+ + 4-Imidazoleacetate in the cytosol. Imidazole acetaldehyde:NAD+ oxidoreductase (EC 1.2.1.3), encoded by LBOGMJ_09730.
- ATP + PRPP -> Phosphoribosyl-ATP + PPi + H+ in the cytosol. 1-(5-phospho-D-ribosyl)-ATP:diphosphate phospho-alpha-D-ribosyl-transferase (EC 2.4.2.17), no gene assigned.
- H2O + Phosphoribosyl-ATP -> PPi + 2 H+ + Phosphoribosyl-AMP in the cytosol. Phosphoribosyl-ATP pyrophosphohydrolase (EC 3.6.1.31), no gene assigned.
- Phosphoribosyl-AMP + H2O -> phosphoribosylformiminoaicar-phosphate in the cytosol. 1-(5-phospho-D-ribosyl)-AMP 1,6-hydrolase (EC 3.5.4.19), no gene assigned.
- H+ + phosphoribosylformiminoaicar-phosphate -> phosphoribulosylformimino-AICAR-phosphate in the cytosol. N-(5'-Phospho-D-ribosylformimino)-5-amino-1- (5''-phospho-D-ribosyl)-4-imidazolecarboxamide ketol-isomerase (EC 5.3.1.16), no gene assigned.
- L-Glutamine + phosphoribulosylformimino-AICAR-phosphate -> D-erythro-imidazol-glycerol-phosphate + L-Glutamate + 2 H+ + AICAR in the cytosol. Imidazole-glycerol-3-phosphate synthase (EC 2.4.2.-, 4.1.3.-, 4.3.2.10), no gene assigned.
- imidazole acetol-phosphate + L-Glutamate -> L-histidinol-phosphate + 2-Oxoglutarate in the cytosol. 5-Amino-2-oxopentanoate:2-oxoglutarate aminotransferase (EC 2.6.1.9), no gene assigned.
- H2O + L-histidinol-phosphate -> L-Histidinol + Phosphate in the cytosol. L-Histidinol-phosphate phosphohydrolase (EC 3.1.3.15), no gene assigned.
- NAD + L-Histidinol -> L-Histidinal + NADH + H+ in the cytosol. L-Histidinol:NAD+ oxidoreductase (EC 1.1.1.23), no gene assigned.
- H2O + NAD + L-Histidinal -> NADH + 2 H+ + L-Histidine in the cytosol. L-Histidinal:NAD+ oxidoreductase (EC 1.1.1.23), no gene assigned.
- D-erythro-imidazol-glycerol-phosphate -> H2O + imidazole acetol-phosphate in the cytosol. D-erythro-1-(Imidazol-4-yl)glycerol 3-phosphate hydro-lyase (EC 4.2.1.19), no gene assigned.